Xenobiotics metabolism in Escherichia coli 179100
Subsystem of AGORA2 Escherichia coli 179100, a genome-scale metabolic model of Escherichia coli 179100, version 2.01. It holds 35 reactions and 41 genes.

- 2-Aryl-2-methylmalonate + proton <=> 2-Arylpropionate + Carbon dioxide in the cytosol. 2-Aryl-2-methylmalonate carboxy-lyase, encoded by WP_001283499.1 or EC179100_RS11805.
- Aldophosphamide + proton + Nicotinamide adenine dinucleotide - reduced <=> Alcophosphamide + Nicotinamide adenine dinucleotide in the cytosol. alcophosphamide:NAD+ oxidoreductase, encoded by WP_032305062.1 or EC179100_RS02575 or EC179100_RS04575 or EC179100_RS22925 or EC179100_RS17640 or EC179100_RS06000 or WP_000737352.1 or EC179100_RS16530.
- Water + Nicotinamide adenine dinucleotide + o-Formylbenzoic acid <=> 2 proton + Nicotinamide adenine dinucleotide - reduced + Phthalate in the cytosol. 2-carboxybenzaldehyde dehydrogenase, encoded by WP_001289162.1 or WP_000799956.1 or EC179100_RS06825.
- Cyclohexylamine + Water + O2 => Cyclohexanone + Hydrogen peroxide + Ammonium in the cytosol. Cyclohexylamine:oxygen oxidoreductase (deaminating), encoded by EC179100_RS10785 or WP_001094499.1.
- (1-Hydroxycyclohexan-1-yl)acetyl-CoA <=> Acetyl-CoA + Cyclohexanone + proton in the cytosol. (1-Hydroxycyclohexan-1-yl)acetyl-CoA cyclohexanone-lyase, encoded by WP_001013499.1 or EC179100_RS22800.
- cis-3-Chloro-2-propene-1-ol + Nicotinamide adenine dinucleotide <=> cis-3-Chloroallyl aldehyde + proton + Nicotinamide adenine dinucleotide - reduced in the cytosol. cis-3-Chloro-2-propene-1-ol:NAD+ oxidoreductase, encoded by EC179100_RS02575 or WP_032305062.1 or EC179100_RS16530 or WP_000737352.1 or EC179100_RS17640 or EC179100_RS06000 or EC179100_RS04575 or EC179100_RS22925.
- Cephalosporin C + Water <=> Acetate + Deacetylcephalosporin C + proton in the cytosol. Cephalosporin-C acetylhdrolase, encoded by WP_001296987.1.
- 3,4-Dichloroaniline + Malonyl-CoA <=> N-(3,4-Dichlorophenyl)-malonamate + Coenzyme A in the cytosol. Malonyl-CoA:3,4-dichloroaniline N-malonyltransferase, encoded by WP_000187899.1 or EC179100_RS16605.
- Dichloromethane + Water <=> 2 Hydrochloric Acid + formaldehyde in the cytosol. Dichloromethane chloride-lyase (chloride-hydrolysing), encoded by WP_000281681.1 or EC179100_RS04910 or EC179100_RS08470.
- formaldehyde + Mycothiol + Nicotinamide adenine dinucleotide <=> proton + Nicotinamide adenine dinucleotide - reduced + S-Formylmycothiol in the cytosol. formaldehyde:NAD+ oxidoreductase (mycothiol-formylating), encoded by EC179100_RS06825 or WP_001289162.1 or WP_000799956.1.
- 5,6-Dihydro-5-fluorouracil + Water <=> alpha-Fluoro-beta-ureidopropionic acid + proton in the cytosol. 5,6-dihydro-5-fluorouracil amidohydrolase, encoded by EC179100_RS02165 or EC179100_RS02715.
- 5-Deoxy-5-fluorocytidine + Water + proton <=> 5-Deoxy-5-fluorouridine + Ammonium in the cytosol. 5-deoxy-5-fluorocytidine aminohydrolase, encoded by EC179100_RS21960.
- Water + N-Formimino-L-aspartate <=> N-Formyl-L-aspartate + Ammonium in the cytosol. N-Formimino-L-aspartate iminohydrolase, encoded by EC179100_RS22015.
- 5-Fluorodeoxyuridine + ATP <=> 5-Fluorodeoxyuridine monophosphate + ADP in the cytosol. ATP:5-fluorodeoxyuridine 5-phosphotransferase, encoded by WP_001173673.1.
- 5-Fluorouridine + ATP <=> 5-Fluorouridine monophosphate + ADP in the cytosol. ATP:5-fluorouridine 5-phosphotransferase, encoded by WP_000808376.1 or EC179100_RS09835.
- 5-Fluorouracil + proton + 5-Phospho-alpha-D-ribose 1-diphosphate <=> 5-Fluorouridine monophosphate + Diphosphate in the cytosol. 5-fluorouridine monophosphate:diphosphate phospho-alpha-D-ribosyl-transferase, encoded by WP_000334218.1 or EC179100_RS12675.
- ATP + Guanidinoethyl methyl phosphate <=> ADP + proton + N-Phosphoguanidinoethyl methyl phosphate in the cytosol. ATP:guanidinoethyyl-methyl-phosphate phosphotransferase, encoded by WP_000529576.1 or EC179100_RS11215.
- 4-Hydroxybenzoylformate + proton <=> 4-Hydroxybenzaldehyde (iJN746) + Carbon dioxide in the cytosol. 4-Hydroxybenzoylformate carboxy-lyase, encoded by EC179100_RS15075.
- Chloral Hydrate + proton + Nicotinamide adenine dinucleotide - reduced => Trichloroethanol + Water + Nicotinamide adenine dinucleotide in the cytosol. Trichloroethanol:NAD+ Oxidoreductase (EC 1.1.1.1), encoded by EC179100_RS02575 or WP_032305062.1 or EC179100_RS16530 or WP_000737352.1 or EC179100_RS06000 or EC179100_RS17640 or EC179100_RS04575 or EC179100_RS22925. KEGG R07105.
- 2-Hydroxy-4-hydroxymethyl-benzaldehyde + Water + Nicotinamide adenine dinucleotide <=> 4-Hydroxymethylsalicylate + 2 proton + Nicotinamide adenine dinucleotide - reduced in the cytosol. 4-Hydroxymethylsalicylaldehyde: NAD+ Oxidoreductase, encoded by WP_000799956.1 or WP_001289162.1 or EC179100_RS06825.
- 1-Hydroxy-2-naphthaldehyde + Water + Nicotinamide adenine dinucleotide <=> 1-Hydroxy-2-naphthoate + 2 proton + Nicotinamide adenine dinucleotide - reduced in the cytosol. 1-Hydroxy-2-naphthaldehyde: NAD+ Oxidoreductase, encoded by EC179100_RS06825 or WP_001289162.1 or WP_000799956.1.
- 6-Oxo-2-hydroxycyclohexane-1-carboxyl-CoA + Water <=> 3-Hydroxypimelyl-CoA + proton in the cytosol. 2-hydroxy-6-oxocyclohexane-1-carbonyl-CoA hydrolase (decyclizing), encoded by EC179100_RS22785 or EC179100_RS13425.
- 4-Hydroxy-5-phenyltetrahydro-1,3-oxazin-2-one + Nicotinamide adenine dinucleotide <=> 5-Phenyl-1,3-oxazinane-2,4-dione + proton + Nicotinamide adenine dinucleotide - reduced in the cytosol. 4-hydroxy-5-phenyltetrahydro-1,3-oxazin-2-one:NAD+ oxidoreductase, encoded by EC179100_RS02575 or WP_032305062.1 or EC179100_RS16530 or WP_000737352.1 or EC179100_RS04575 or EC179100_RS22925 or EC179100_RS17640 or EC179100_RS06000.
- 3-Isopropylbut-3-enoyl-CoA + Water <=> 3-Isopropylbut-3-enoic acid + Coenzyme A + 2 proton in the cytosol. 3-Isopropylbut-3-enoyl-CoA thioesterase, encoded by EC179100_RS13425 or EC179100_RS22785.
- 2-Oxocyclohexane-1-carbonyl-CoA + Water <=> 2 proton + Pimeloyl-CoA in the cytosol. 2-Ketocyclohexane-1-carboxyl-CoA Hydrolase, encoded by EC179100_RS13425 or EC179100_RS22785.
- ATP + Deoxy-5-methylcytidylate <=> 5-Methyldeoxycytidine diphosphate + ADP in the cytosol. ATP:5-methyldeoxycytidine-5-phosphate phosphotransferase, encoded by WP_000224573.1.
- Water + 2-Hydroxy-3-methylbenzaldehyde + Nicotinamide adenine dinucleotide <=> 3-Methylsalicylate + 2 proton + Nicotinamide adenine dinucleotide - reduced in the cytosol. 3-Methylsalicylaldehyde: NAD+ Oxidoreductase, encoded by WP_000799956.1 or WP_001289162.1 or EC179100_RS06825.
- 1-Naphthaldehyde + Water + Nicotinamide adenine dinucleotide <=> alpha-Naphthoic acid + 2 proton + Nicotinamide adenine dinucleotide - reduced in the cytosol. 1-Naphthaldehyde: NAD+ Oxidoreductase, encoded by WP_000799956.1 or WP_001289162.1 or EC179100_RS06825.
- 2-Naphthaldehyde + Water + Nicotinamide adenine dinucleotide <=> beta-Naphthoic acid + 2 proton + Nicotinamide adenine dinucleotide - reduced in the cytosol. 2-Naphthaldehyde: NAD+ Oxidoreductase, encoded by EC179100_RS06825 or WP_001289162.1 or WP_000799956.1.
- Water + Penicillin <=> proton + Penicilloic acid in the cytosol. Penicillin hydrolase, encoded by EC179100_RS02165 or EC179100_RS02715.
- Water + Penicillin G => Benzylpenicilloic acid + proton in the cytosol. Penicillin G Hydrolase, encoded by EC179100_RS02165 or EC179100_RS02715.
- 2-Phenyl-1,3-propanediol monocarbamate + Nicotinamide adenine dinucleotide <=> 3-Carbamoyl-2-phenylpropionaldehyde + proton + Nicotinamide adenine dinucleotide - reduced in the cytosol. 2-phenyl-1,3-propanediol monocarbamate:NAD+ oxidoreductase, encoded by WP_000737352.1 or EC179100_RS16530 or EC179100_RS06000 or EC179100_RS17640 or EC179100_RS04575 or EC179100_RS22925 or EC179100_RS02575 or WP_032305062.1.
- Nicotinamide adenine dinucleotide + trans-3-Chloro-2-propene-1-ol <=> proton + Nicotinamide adenine dinucleotide - reduced + trans-3-Chloroallyl aldehyde in the cytosol. trans-3-Chloro-2-propene-1-ol:NAD+ oxidoreductase, encoded by EC179100_RS02575 or WP_032305062.1 or EC179100_RS16530 or WP_000737352.1 or EC179100_RS04575 or EC179100_RS22925 or EC179100_RS17640 or EC179100_RS06000.
- 6-Thioinosine 5-monophosphate + Water + Nicotinamide adenine dinucleotide <=> 6-Thioxanthine 5-monophosphate + proton + Nicotinamide adenine dinucleotide - reduced in the cytosol. 6-thioinosine 5-monophosphate:NAD+ oxidoreductase, encoded by WP_001299507.1.
- ATP + Viomycin <=> ADP + proton + O-Phosphoviomycin in the cytosol. ATP:viomycin O-phosphotransferase, encoded by EC179100_RS03580 or WP_000002907.1.